One subsystem of EMBL GEMs Paracoccus yeei FDAARGOS 252, a genome-scale metabolic model of Paracoccus yeei FDAARGOS 252: 16 reactions and 15 genes.
The model file names no subsystems; reactions are grouped by the subsystem or pathway that their identifiers have in BiGG, VMH, KEGG or MetaCyc, so a group may be only a fragment of its pathway.

1. Homoserine O trans acetylase, EC 2.3.1.31
   Acetyl-CoA + L-Homoserine <-> CoA + O Acetyl L homoserine  (cytosol)
   Genes: WP_080620669.1 or WP_080621765.1

2. O acetylhomoserine  thiol  lyase, EC 2.5.1.49
   Hydrogen sulfide + O Acetyl L homoserine -> Acetate + H+ + L-Homocysteine  (cytosol)
   Genes: WP_080621765.1

3. Adenosylhomocysteinase, EC 3.3.1.1
   S-Adenosyl-L-homocysteine + H2O <-> Adenosine + L-Homocysteine  (cytosol)
   Genes: ahcY [WP_028719224_1]

4. Methionine synthase, EC 2.1.1.13
   5-Methyltetrahydrofolate + L-Homocysteine -> H+ + L-Methionine + 5,6,7,8-Tetrahydrofolate  (cytosol)
   Genes: WP_080620460.1 or WP_080622036.1 or WP_080623057.1

5. Methionine adenosyltransferase, EC 2.5.1.6
   ATP + H2O + L-Methionine -> S-Adenosyl-L-methionine + Phosphate + Diphosphate  (cytosol)
   Genes: metK [WP_028717987_1]

6. Cytosine 5 methyltransferase, EC 2.1.1.37
   S-Adenosyl-L-methionine + Cytosine <-> S-Adenosyl-L-homocysteine + H+ + 5-Methylcytosine  (cytosol)

7. S-adenosylhomocysteine nucleosidase, EC 3.2.2.9
   S-Adenosyl-L-homocysteine + H2O -> Adenine + S-Ribosyl-L-homocysteine  (cytosol)
   Genes: WP_080621239.1

8. Methionine oxidation (spontaneous)
   Hydrogen peroxide + L-Methionine -> H2O + L-Methionine Sulfoxide  (cytosol)
   Genes: none (spontaneous)

9. L-methionine-S-oxide reductase, EC 1.8.4.14
   L-Methionine Sulfoxide + Reduced thioredoxin -> H2O + L-Methionine + Oxidized thioredoxin  (cytosol)
   Genes: (trxA [WP_028719569_1] and msrA [WP_036762870_1]) or (msrA [WP_036762870_1] and WP_080621177.1)

10. Methionine oxidation 2 (spontaneous)
   Hydrogen peroxide + L-Methionine -> H2O + L-methionine-R-sulfoxide  (cytosol)
   Genes: none (spontaneous)

11. L-methionine-R-sulfoxide reductase, EC 1.8.4.14
   L-methionine-R-sulfoxide + Reduced thioredoxin -> H2O + L-Methionine + Oxidized thioredoxin  (cytosol)
   Genes: WP_080620873.1 or (trxA [WP_028719569_1] and WP_080620873.1) or (WP_080620873.1 and WP_080621177.1)

12. METS, EC 2.1.1.13
   5-Methyltetrahydrofolate + L-Homocysteine -> L-Methionine + 5,6,7,8-Tetrahydrofolate  (cytosol)
   Genes: WP_080622036.1 or WP_080623057.1

13. Homoserine O-succinyltransferase, EC 2.3.1.46
   L-Homoserine + Succinyl-CoA -> CoA + O-Succinyl-L-homoserine  (cytosol)
   Genes: WP_080620669.1

14. O-succinylhomoserine lyase (L-cysteine), EC 2.5.1.48
   L-Cysteine + O-Succinyl-L-homoserine -> L-Cystathionine + H+ + Succinate  (cytosol)
   Genes: WP_080621765.1

15. Cystathionine b-lyase, EC 4.4.1.8
   L-Cystathionine + H2O -> L-Homocysteine + Ammonium + Pyruvate  (cytosol)
   Genes: WP_080621765.1 or WP_080622789.1 or WP_080623032.1 or WP_080623043.1

16. O-succinylhomoserine lyase (H2S), EC 2.5.1.48
   Hydrogen sulfide + O-Succinyl-L-homoserine -> H+ + L-Homocysteine + Succinate  (cytosol)
   Genes: WP_080621765.1

Genes: ahcY, WP_080621239.1, WP_080621765.1, WP_080622789.1, WP_080623032.1, WP_080623043.1, WP_080620669.1, metK, WP_080620460.1, WP_080622036.1, WP_080623057.1, trxA, msrA, WP_080621177.1, WP_080620873.1

Subsystem: Methionine Metabolism